Terpenoid backbone biosynthesis in Bacteroides salanitronis (metagenomic species pangenome msp_0934)
Subsystem of Gut microbiome atlas model msp_0934, a genome-scale metabolic model of Bacteroides salanitronis (metagenomic species pangenome msp_0934). It holds 14 reactions.
The model file names no subsystems; reactions are grouped by the subsystem or pathway that their identifiers have in BiGG, VMH, KEGG or MetaCyc, so a group may be only a fragment of its pathway.

reaction | equation | compartment | EC | gene rule | PMID
(R)-Mevalonate:NAD+ oxidoreductase (CoA-acetylating) | 2 NAD + CoA + Mevalonic acid ⇌ 2 NADH + 2 H+ + HMG-CoA | cytosol | 1.1.1.88 | - | -
ATP:(R)-5-phosphomevalonate phosphotransferase | ATP + 5-phosphomevalonate ⇌ ADP + 5-diphosphomevalonate | cytosol | 2.7.4.2 | - | -
ATP:(R)-5-diphosphomevalonate carboxy-lyase (dehydrating) | ATP + 5-diphosphomevalonate → ADP + Phosphate + CO2 + Isopentenyldiphosphate | cytosol | 4.1.1.33 | - | -
Isopentenyl-diphosphate delta3-delta2-isomerase | Isopentenyldiphosphate ⇌ DMAPP | cytosol | 5.3.3.2 | - | -
Dimethylallyl-diphosphate:isopentenyl-diphosphate | Isopentenyldiphosphate + DMAPP → PPi + Geranyldiphosphate | cytosol | 2.5.1.1, 2.5.1.10, 2.5.1.29 | - | -
Geranyl-diphosphate:isopentenyl-diphosphate geranyltrans-transferase | Isopentenyldiphosphate + Geranyldiphosphate → PPi + Farnesyldiphosphate | cytosol | 2.5.1.1, 2.5.1.10, 2.5.1.29 | - | -
trans,trans-Farnesyl-diphosphate:isopentenyl-diphosphate | Isopentenyldiphosphate + Farnesyldiphosphate → PPi + Geranylgeranyl diphosphate | cytosol | 2.5.1.29 | - | -
Hexaprenyl-pyrophosphate-synthase | 3 Isopentenyldiphosphate + Farnesyldiphosphate → 3 PPi + all-trans-Hexaprenyl diphosphate | cytosol | 2.5.1.83 | - | -
di-trans,poly-cis-Decaprenyl-diphosphate:isopentenyl-diphosphate | 7 Isopentenyldiphosphate + trans,trans,cis-Geranylgeranyl diphosphate → 7 PPi + Bactoprenyl diphosphate | cytosol | 2.5.1.31 | - | -
2-trans,6-trans-farnesol:NADP+ 1-oxidoreductase | NADPH + H+ + 2-trans,6-trans-Farnesal → NADP + 2-trans,6-trans-Farnesol | cytosol | 1.1.1.216 | - | -
CTP: 2-C-Methyl-D-erythritol 4-phosphate cytidylyltransferase | CTP + 2-C-methyl-D-erythritol4-phosphate ⇌ PPi + 4--cytidine5-diphospho-2-C-methyl-D-erythritol | cytosol | 2.7.7.60 | - | -
2-Phospho-4-(cytidine 5'-diphospho)-2-C-methyl-D-erythritol | CMP + 2-C-methyl-D-erythritol2-4-cyclodiphosphate → 2-phospho-4--cytidine5-diphospho-2-C-methyl-D-erythritol | cytosol | 4.6.1.12 | - | -
isopentenyl-diphosphate:NAD(P)+ oxidoreductase | NADPH + H+ + 1-Hydroxy-2-methyl-2-butenyl 4-diphosphate → H2O + NADP + Isopentenyldiphosphate | cytosol | 1.17.1.2 | - | -
1-hydroxy-2-methyl-2-(E)-butenyl 4-diphosphate reductase (dmpp) | NADH + H+ + 1-Hydroxy-2-methyl-2-butenyl 4-diphosphate → H2O + NAD + DMAPP | cytosol | 1.17.1.2 | - | -